A KEGG organism pathway
Organism: Streptomyces sp. RPA4-2 (Prokaryotes > Bacteria > Actinomycetota > Streptomyces)
Genes are placed on KEGG's reference pathway by orthology. The organism may not use every step.

Interactions and regulation (reference wiring, genes placed by orthology)
* Key: -> activation, -| inhibition, => induced expression, =| repressed expression, --- binding, -+- dissociation, ..> indirect effect, -/- lost interaction, ... state change.
* Orthophosphate is linked to the complex of pstB + pstA + pstC + pstS/HEP85_22195 [pstS] (relation type not given)
* Teichoic acid is linked to the complex of HEP85_16555 [tagH]/HEP85_33365 [tagH] + HEP85_16550 [tagG]/HEP85_33360 [tagG] (relation type not given)
* Alkanesulfonate is linked to the complex of HEP85_06280 [ssuB]/HEP85_29635 [ssuB]/HEP85_30545 [ssuB] + HEP85_06275 [ssuC]/HEP85_29640 [ssuC]/HEP85_30540 [ssuC] + HEP85_06285 [ssuA]/HEP85_29645 [ssuA]/HEP85_30550 [ssuA] (relation type not given)
* Oleandomycin is linked to the complex of HEP85_12515 [oleC4] + HEP85_12520 [oleC5] (relation type not given)
* Spermidine/Putrescine is linked to the complex of HEP85_28840 [potA] + HEP85_28845 [potB] + HEP85_28850 [potC] + HEP85_28760 [potD]/HEP85_28835 [potD] (relation type not given)
* Thiamine is linked to the complex of HEP85_28710 [thiQ] + HEP85_28705 [thiP] + HEP85_28700 [thiB] (relation type not given)
* Molybdate is linked to the complex of HEP85_21750 [modC] + modB + modA (relation type not given)
* L-Glutamate is linked to the complex of HEP85_29345 [gluA]/HEP85_31395 [gluA] + HEP85_29330 [gluD]/HEP85_31410 [gluD] + HEP85_29335 [gluC]/HEP85_31405 [gluC] + HEP85_29340 [gluB]/HEP85_31400 [gluB] (relation type not given)
* 2-Aminoethylphosphonate is linked to the complex of HEP85_15785 [phnV] + HEP85_15795 [phnT] + HEP85_15780 [phnS] + HEP85_15790 [phnU] (relation type not given)
* Maltose/Maltodextrin is linked to HEP85_09410 [msmX]/HEP85_18865 [msmX] (relation type not given)
* Betaine/Choline/L-Proline is linked to the complex of HEP85_08880 [proV]/HEP85_24600 [proV] + HEP85_08875 [proW]/HEP85_24605 [proW] + HEP85_24610 [proX] (relation type not given)
* Betaine/Choline/L-Proline is linked to the complex of HEP85_05620 [opuA] group (HEP85_05620 [opuA], HEP85_16175 [opuA], HEP85_17020 [opuA], HEP85_35185 [opuA]) + HEP85_05625 [opuBD] group (HEP85_05625 [opuBD], HEP85_05630 [opuBD], HEP85_16170 [opuBD], HEP85_16180 [opuBD], HEP85_17025 [opuBD], HEP85_17030 [opuBD], HEP85_35170 [opuBD], HEP85_35175 [opuBD]) + HEP85_05655 [opuC] group (HEP85_05655 [opuC], HEP85_16185 [opuC], HEP85_17035 [opuC], HEP85_35180 [opuC]) (relation type not given)
* Galactose oligosaccharide/Cyclomaltodextrin/Maltodextrin is linked to the complex of HEP85_09410 [msmX]/HEP85_18865 [msmX] + HEP85_12360 [ganQ] + HEP85_12365 [ganP] + HEP85_12370 [cycB] (relation type not given)
* L-Valine/L-Leucine/L-Isoleucine is linked to the complex of HEP85_11230 [livF]/HEP85_31760 [livF] + HEP85_11225 [livG]/HEP85_31765 [livG] + HEP85_11220 [livM]/HEP85_31775 [livM] + HEP85_11215 [livH]/HEP85_31770 [livH] + HEP85_11210 [livK]/HEP85_18305 [livK] (relation type not given)
* Melibiose/Raffinose/Isomaltotriose is linked to the complex of HEP85_09410 [msmX]/HEP85_18865 [msmX] + HEP85_05450 [msmG]/HEP85_16385 [msmG]/HEP85_36900 [msmG] + HEP85_05445 [msmF]/HEP85_16380 [msmF]/HEP85_36895 [msmF] + HEP85_16375 [msmE]/HEP85_36890 [msmE] (relation type not given)
* Mannitol/D-Sorbitol is linked to the complex of HEP85_09410 [msmX]/HEP85_18865 [msmX] + HEP85_10550 [smoG] + HEP85_10545 [smoF] + HEP85_10540 [smoE] (relation type not given)
* D-Methionine is linked to the complex of HEP85_08545 [metN] + HEP85_08540 [metI] + HEP85_08535 [metQ] (relation type not given)
* Sucrose/Maltose/alpha,alpha-Trehalose is linked to the complex of HEP85_16465 [aglE] + HEP85_09410 [msmX]/HEP85_18865 [msmX] + HEP85_16475 [aglG] + HEP85_16470 [aglF] (relation type not given)
* Oligopeptide is linked to the complex of HEP85_26070 [oppF] + HEP85_26065 [oppD] + HEP85_26060 [oppC] + HEP85_26055 [oppB] + HEP85_26050 [oppA] (relation type not given)
* alpha,alpha-Trehalose/Maltose is linked to HEP85_21650 [thuE] (relation type not given)
* N-Acetyl-D-glucosamine is linked to the complex of HEP85_30085 [ngcG] + HEP85_30080 [ngcF] + ngcE (relation type not given)
* Cellobiose is linked to the complex of HEP85_09410 [msmX]/HEP85_18865 [msmX] + HEP85_15545 [cebG] + HEP85_15540 [cebF] + HEP85_15535 [cebE] (relation type not given)
* Chitobiose is linked to the complex of HEP85_33990 [chiG] + HEP85_33985 [chiF] + HEP85_33980 [chiE] (relation type not given)
* alpha-1,5-L-Arabinobiose/alpha-1,5-L-Arabinotriose/alpha-1,5-L-Arabinotetraose is linked to HEP85_09410 [msmX]/HEP85_18865 [msmX] (relation type not given)
* Chitobiose is linked to the complex of HEP85_16270 [dasC]/HEP85_26690 [dasC] + HEP85_16275 [dasB]/HEP85_26685 [dasB] + HEP85_16280 [dasA]/HEP85_26680 [dasA]/HEP85_34245 [dasA] + HEP85_09410 [msmX]/HEP85_18865 [msmX] (relation type not given)
* Xylobiose is linked to the complex of HEP85_24210 [bxlG] + HEP85_24215 [bxlF] + HEP85_24220 [bxlE] (relation type not given)
* Coelichelin/Fe-enterobactin is linked to the complex of HEP85_15440 [desE]/HEP85_35390 [fagD] + HEP85_09865 [fepD]/HEP85_35385 [fepD] + HEP85_09855 [fepC]/HEP85_35375 [fepC] + HEP85_09860 [fepG]/HEP85_35380 [fepG] (relation type not given)
* D-Glucose/D-Mannose is linked to HEP85_09410 [msmX]/HEP85_18865 [msmX] (relation type not given)
* Adenosine/Inosine/Uridine is linked to the complex of HEP85_24975 [bmpA]/HEP85_24985 [bmpA] + HEP85_25000 [nupC] + HEP85_24990 [nupA] + HEP85_24995 [nupB] (relation type not given)
* Zinc cation is linked to the complex of HEP85_13815 [znuC] + HEP85_13820 [znuB] + HEP85_13810 [znuA] (relation type not given)
* D-Xylose is linked to the complex of HEP85_30100 [xylG]/HEP85_40990 [xylG] + HEP85_30105 [xylH]/HEP85_40995 [xylH] + HEP85_21955 [xylF]/HEP85_30095 [xylF]/HEP85_40985 [xylF] (relation type not given)
* AI-2/D-Ribose/D-Xylose is linked to the complex of HEP85_15255 [rbsA]/HEP85_32225 [rbsA] + HEP85_32230 [rbsC] + HEP85_15260 [rbsB]/HEP85_32235 [rbsB]/HEP85_34015 [rbsB] (relation type not given)
* D-Galactofuranose is linked to the complex of HEP85_43505 [ytfQ] + HEP85_43510 [ytfR] + HEP85_43515 [ytfT]/HEP85_43520 [ytfT] (relation type not given)
* Cobalt ion is linked to the complex of cbiQ + HEP85_17615 [cbiM] + HEP85_17605 [cbiO] (relation type not given)
* Nickel is linked to the complex of cbiQ + HEP85_17615 [cbiM] + HEP85_17605 [cbiO] (relation type not given)
* Biotin is linked to HEP85_14545 [bioY] (relation type not given)
* D-Fructose is linked to the complex of HEP85_38180 [frcA] + HEP85_38175 [frcC] + HEP85_38170 [frcB] (relation type not given)
* D-Rhamnose is linked to the complex of HEP85_35220 [rhaT] + HEP85_35230 [rhaQ] + HEP85_35225 [rhaP] + rhaS (relation type not given)
* Biotin is linked to the complex of HEP85_12930 [ecfT] + HEP85_14545 [bioY] (relation type not given)

Genes
* HEP85_06285: ABC transporter substrate-binding protein [K15553]
* HEP85_29645: ABC transporter substrate-binding protein [K15553]
* HEP85_30550: aliphatic sulfonate ABC transporter substrate-binding protein [K15553]
* HEP85_06275: ABC transporter permease [K15554]
* HEP85_29640: ABC transporter permease [K15554]
* HEP85_30540: ABC transporter permease [K15554]
* HEP85_06280: ABC transporter ATP-binding protein [K15555; EC 7.6.2.14]
* HEP85_29635: ABC transporter ATP-binding protein [K15555; EC 7.6.2.14]
* HEP85_30545: ABC transporter ATP-binding protein [K15555; EC 7.6.2.14]
* modA (HEP85_21760): (GenBank) molybdate ABC transporter substrate-binding protein [K02020]
* modB (HEP85_21755): (GenBank) molybdate ABC transporter permease subunit [K02018]
* HEP85_21750: ABC transporter ATP-binding protein [K02017; EC 7.3.2.5]
* HEP85_28700: thiamine ABC transporter substrate-binding protein [K02064]
* HEP85_28705: ABC transporter permease [K02063]
* HEP85_28710: ABC transporter ATP-binding protein [K02062; EC 7.6.2.15]
* HEP85_28760: spermidine/putrescine ABC transporter substrate-binding protein [K11069]
* HEP85_28835: spermidine/putrescine ABC transporter substrate-binding protein [K11069]
* HEP85_28850: ABC transporter permease [K11070]
* HEP85_28845: ABC transporter permease [K11071]
* HEP85_28840: ABC transporter ATP-binding protein [K11072; EC 7.6.2.11]
* HEP85_15780: 2-aminoethylphosphonate ABC transporter substrate-binding protein [K11081]
* HEP85_15785: ABC transporter permease [K11082]
* HEP85_15790: 2-aminoethylphosphonate ABC transporter permease subunit [K11083]
* HEP85_15795: ABC transporter ATP-binding protein [K11084]
* HEP85_08875: ABC transporter permease/substrate binding protein [K02001]
* HEP85_24610: ABC transporter substrate-binding protein [K02002]
* HEP85_24605: ABC transporter permease [K02001]
* HEP85_08880: glycine betaine/L-proline ABC transporter ATP-binding protein [K02000; EC 7.6.2.9]
* HEP85_24600: glycine betaine/L-proline ABC transporter ATP-binding protein [K02000; EC 7.6.2.9]
* HEP85_05655: ABC transporter substrate-binding protein [K05845]
* HEP85_16185: glycine betaine ABC transporter substrate-binding protein [K05845]
* HEP85_17035: ABC transporter substrate-binding protein [K05845]
* HEP85_35180: ABC transporter substrate-binding protein [K05845]
* HEP85_05625: ABC transporter permease [K05846]
* HEP85_05630: ABC transporter permease [K05846]
* HEP85_16170: ABC transporter permease [K05846]
* HEP85_16180: ABC transporter permease [K05846]
* HEP85_17025: ABC transporter permease [K05846]
* HEP85_17030: ABC transporter permease [K05846]
* HEP85_35170: ABC transporter permease [K05846]
* HEP85_35175: ABC transporter permease [K05846]
* HEP85_05620: ABC transporter ATP-binding protein [K05847; EC 7.6.2.9]
* HEP85_16175: betaine/proline/choline family ABC transporter ATP-binding protein [K05847; EC 7.6.2.9]
* HEP85_17020: ABC transporter ATP-binding protein [K05847; EC 7.6.2.9]
* HEP85_35185: ABC transporter ATP-binding protein [K05847; EC 7.6.2.9]
* HEP85_09410: ABC transporter ATP-binding protein [K10112; EC 7.5.2.-]
* HEP85_18865: ABC transporter ATP-binding protein [K10112; EC 7.5.2.-]
* HEP85_12370: extracellular solute-binding protein [K15770]
* HEP85_12365: sugar ABC transporter permease [K15771]
* HEP85_12360: sugar ABC transporter permease [K15772]
* HEP85_16375: extracellular solute-binding protein [K10117]
* HEP85_36890: extracellular solute-binding protein [K10117]
* HEP85_05445: sugar ABC transporter permease [K10118]
* HEP85_16380: sugar ABC transporter permease [K10118]
* HEP85_36895: carbohydrate ABC transporter permease [K10118]
* HEP85_05450: carbohydrate ABC transporter permease [K10119]
* HEP85_16385: carbohydrate ABC transporter permease [K10119]
* HEP85_36900: carbohydrate ABC transporter permease [K10119]
* HEP85_10540: sugar ABC transporter substrate-binding protein [K10227]
* HEP85_10545: sugar ABC transporter permease [K10228]
* HEP85_10550: carbohydrate ABC transporter permease [K10229]
* HEP85_16465: extracellular solute-binding protein [K10232]
* HEP85_16470: carbohydrate ABC transporter permease [K10233]
* HEP85_16475: carbohydrate ABC transporter permease [K10234]
* HEP85_21650: extracellular solute-binding protein [K10236]
* ngcE (HEP85_30075): (GenBank) N-acetylglucosamine/diacetylchitobiose ABC transporter substrate-binding protein [K10200]
* HEP85_30080: sugar ABC transporter permease [K10201]
* HEP85_30085: carbohydrate ABC transporter permease [K10202]
* HEP85_15535: ABC transporter substrate-binding protein [K10240]
* HEP85_15540: sugar ABC transporter permease [K10241]
* HEP85_15545: carbohydrate ABC transporter permease [K10242]
* HEP85_16280: extracellular solute-binding protein [K17329]
* HEP85_26680: extracellular solute-binding protein [K17329]
* HEP85_34245: extracellular solute-binding protein [K17329]
* HEP85_16275: sugar ABC transporter permease [K17330]
* HEP85_26685: sugar ABC transporter permease [K17330]
* HEP85_16270: carbohydrate ABC transporter permease [K17331]
* HEP85_26690: carbohydrate ABC transporter permease [K17331]
* HEP85_33980: ABC transporter substrate-binding protein [K17244]
* HEP85_33985: sugar ABC transporter permease [K17245]
* HEP85_33990: carbohydrate ABC transporter permease [K17246]
* HEP85_24220: extracellular solute-binding protein [K17326]
* HEP85_24215: sugar ABC transporter permease [K17327]
* HEP85_24210: carbohydrate ABC transporter permease [K17328]
* chvE (HEP85_13505): (GenBank) multiple monosaccharide ABC transporter substrate-binding protein [K10546]
* chvE (HEP85_43265): (GenBank) multiple monosaccharide ABC transporter substrate-binding protein [K10546]
* mmsB (HEP85_13515): (GenBank) multiple monosaccharide ABC transporter permease [K10547]
* mmsA (HEP85_13510): (GenBank) multiple monosaccharide ABC transporter ATP-binding protein [K10548; EC 7.5.2.-]
* HEP85_24975: BMP family ABC transporter substrate-binding protein [K07335]
* HEP85_24985: BMP family ABC transporter substrate-binding protein [K07335]
* HEP85_24995: ABC transporter permease [K23535]
* HEP85_25000: ABC transporter permease [K23536]
* HEP85_24990: ABC transporter ATP-binding protein [K23537]
* HEP85_15260: substrate-binding domain-containing protein [K10439]
* HEP85_32235: substrate-binding domain-containing protein [K10439]
* HEP85_34015: sugar ABC transporter substrate-binding protein [K10439]
* HEP85_32230: ABC transporter permease [K10440]
* HEP85_15255: sugar ABC transporter ATP-binding protein [K10441; EC 7.5.2.7]
* HEP85_32225: sugar ABC transporter ATP-binding protein [K10441; EC 7.5.2.7]
* rbsD (HEP85_15270): (GenBank) D-ribose pyranase [K06726; EC 5.4.99.62]
* HEP85_43505: ABC transporter substrate-binding protein [K23508]
* HEP85_43515: ABC transporter permease [K23509]
* HEP85_43520: ABC transporter permease [K23509]
* HEP85_43510: sugar ABC transporter ATP-binding protein [K10820; EC 7.5.2.9]
* HEP85_21955: substrate-binding domain-containing protein [K10543]
* HEP85_30095: substrate-binding domain-containing protein [K10543]
* HEP85_40985: substrate-binding domain-containing protein [K10543]
* HEP85_30105: sugar ABC transporter permease [K10544]
* HEP85_40995: sugar ABC transporter permease [K10544]
* HEP85_30100: ATP-binding cassette domain-containing protein [K10545; EC 7.5.2.10]
* HEP85_40990: ATP-binding cassette domain-containing protein [K10545; EC 7.5.2.10]
* HEP85_38170: sugar ABC transporter substrate-binding protein [K10552]
* HEP85_38175: ABC transporter permease [K10553]
* HEP85_38180: ATP-binding cassette domain-containing protein [K10554]
* rhaS (HEP85_35235): (GenBank) rhamnose ABC transporter substrate-binding protein [K10559]
* HEP85_35225: ABC transporter permease [K10560]
* HEP85_35230: ABC transporter permease [K10561]
* HEP85_35220: sugar ABC transporter ATP-binding protein [K10562; EC 7.5.2.-]
* pstS (HEP85_19390): (GenBank) phosphate ABC transporter substrate-binding protein PstS [K02040]
* HEP85_22195: substrate-binding domain-containing protein [K02040]
* pstC (HEP85_19395): (GenBank) phosphate ABC transporter permease subunit PstC [K02037]
* pstA (HEP85_19400): (GenBank) phosphate ABC transporter permease PstA [K02038]
* pstB (HEP85_19405): (GenBank) phosphate ABC transporter ATP-binding protein PstB [K02036; EC 7.3.2.1]
* HEP85_29340: glutamate ABC transporter substrate-binding protein [K10005]
* HEP85_31400: glutamate ABC transporter substrate-binding protein [K10005]
* HEP85_29335: amino acid ABC transporter permease [K10006]
* HEP85_31405: amino acid ABC transporter permease [K10006]
* HEP85_29330: amino acid ABC transporter permease [K10007]
* HEP85_31410: amino acid ABC transporter permease [K10007]
* HEP85_29345: amino acid ABC transporter ATP-binding protein [K10008; EC 7.4.2.1]
* HEP85_31395: amino acid ABC transporter ATP-binding protein [K10008; EC 7.4.2.1]
* HEP85_11210: branched-chain amino acid ABC transporter substrate-binding protein [K01999]
* HEP85_18305: ABC transporter substrate-binding protein [K01999]
* HEP85_11215: branched-chain amino acid ABC transporter permease [K01997]
* HEP85_31770: branched-chain amino acid ABC transporter permease [K01997]
* HEP85_11220: branched-chain amino acid ABC transporter permease [K01998]
* HEP85_31775: branched-chain amino acid ABC transporter permease [K01998]
* HEP85_11225: ABC transporter ATP-binding protein [K01995]
* HEP85_31765: ABC transporter ATP-binding protein [K01995]
* HEP85_11230: ABC transporter ATP-binding protein [K01996]
* HEP85_31760: ABC transporter ATP-binding protein [K01996]
* HEP85_08535: MetQ/NlpA family ABC transporter substrate-binding protein [K02073]
* HEP85_08540: methionine ABC transporter permease [K02072]
* HEP85_08545: methionine ABC transporter ATP-binding protein [K02071]
* HEP85_26050: ABC transporter substrate-binding protein [K15580]
* HEP85_26055: ABC transporter permease [K15581]
* HEP85_26060: ABC transporter permease [K15582]
* HEP85_26065: ABC transporter ATP-binding protein [K15583]
* HEP85_26070: ABC transporter ATP-binding protein [K10823]
* HEP85_15440: ABC transporter substrate-binding protein [K25287]
* HEP85_35390: ABC transporter substrate-binding protein [K25286]
* HEP85_09865: iron chelate uptake ABC transporter family permease subunit [K23186]
* HEP85_35385: FecCD family ABC transporter permease [K23186]
* HEP85_09860: FecCD family ABC transporter permease [K23187]
* HEP85_35380: FecCD family ABC transporter permease [K23187]
* HEP85_09855: ABC transporter ATP-binding protein [K23188; EC 7.2.2.17, 7.2.2.-]
* HEP85_35375: ABC transporter ATP-binding protein [K23188; EC 7.2.2.17, 7.2.2.-]
* HEP85_13810: metal ABC transporter substrate-binding protein [K09815]
* HEP85_13820: metal ABC transporter permease [K09816]
* HEP85_13815: metal ABC transporter ATP-binding protein [K09817; EC 7.2.2.20]
* HEP85_17615: energy-coupling factor ABC transporter permease [K02007]
* cbiQ (HEP85_17610): (GenBank) cobalt ECF transporter T component CbiQ [K02008]
* HEP85_17605: energy-coupling factor ABC transporter ATP-binding protein [K02006]
* HEP85_14545: biotin transporter BioY [K03523]
* HEP85_12930: energy-coupling factor transporter transmembrane component T [K16785]
* HEP85_16550: ABC transporter permease [K09692]
* HEP85_33360: ABC transporter permease [K09692]
* HEP85_16555: ABC transporter ATP-binding protein [K09693; EC 7.5.2.4]
* HEP85_33365: ABC transporter ATP-binding protein [K09693; EC 7.5.2.4]
* HEP85_12520: ABC transporter permease [K18233]
* HEP85_12515: ATP-binding cassette domain-containing protein [K18232]
* ftsX (HEP85_16425): (GenBank) permease-like cell division protein FtsX [K09811]
* ftsE (HEP85_16430): (GenBank) cell division ATP-binding protein FtsE [K09812]
* HEP85_13635: ABC transporter ATP-binding protein [K18887]
* HEP85_13640: ABC transporter ATP-binding protein [K18888]
* cydD (HEP85_20620): (GenBank) thiol reductant ABC exporter subunit CydD [K16014]

The pathway described above: ABC transporters - Streptomyces sp. RPA4-2
KEGG pathway srpz02010
Class: Environmental Information Processing > Membrane transport
